Cell Envelope Biosynthesis in an organism or community that the file does not name
Subsystem of iCTH775 (maranasgroup/iCTH669), a genome-scale metabolic model of an organism or community that the file does not name. It holds 46 reactions and 32 genes.
The model file names no subsystems; reactions are grouped by the subsystem or pathway that their identifiers have in BiGG, VMH, KEGG or MetaCyc, so a group may be only a fragment of its pathway.

reaction | equation | compartment | EC | gene rule | PMID
UAG2E: UDP-N-acetylglucosamine 2-epimerase | UDP N acetylglucosamine c => UDP N acetyl D mannosamine c | cytosol | 5.1.3.14 | Cthe_2601 | -
UAGCVT: UDP-N-acetylglucosamine 1-carboxyvinyltransferase | Phosphoenolpyruvate_c + UDP N acetylglucosamine c => Phosphate_c + UDP N acetylglucosamine enolpyruvate c | cytosol | 2.5.1.7 | CLO1313_RS01040_CDS_1 [CLO1313_RS01040] or CLO1313_RS15190_CDS_1 [CLO1313_RS15190] or CLO1313_RS06315_CDS_1 [CLO1313_RS06315] | -
UAPGR: UDP-N-acetylenolpyruvoylglucosamine reductase | H plus c + NADPH_c + UDP N acetylglucosamine enolpyruvate c => NADP_c + UDP MurNAc c | cytosol | 1.1.1.158 | CLO1313_RS10735_CDS_1 [CLO1313_RS10735] | -
3OAR40: 3-oxoacyl-[acyl-carrier-protein] reductase (n-C4:0) | R 3 Hydroxybutanoyl acyl carrier protein c + NADP_c <=> Acetoacetyl ACP c + H plus c + NADPH_c | cytosol | 1.1.1.100, 2.3.1.85, 2.3.1.86 | CLO1313_RS06515_CDS_1 [CLO1313_RS06515] or CLO1313_RS11540_CDS_1 [CLO1313_RS11540] | -
G1PCTYT: Alpha-D-glucose cytidylyltransferase | CTP_c + H plus c + Glucose 1 phosphate c => CDP glucose c + PPi_c | cytosol | 2.7.7.33 | CLO1313_RS00770_CDS_1 [CLO1313_RS00770] | -
CDPGLC46DH: CDP glucose 4 6 dehydratase | CDP glucose c => CDP 4 dehydro 6 deoxy D glucose c + H2O_c | cytosol | 4.2.1.45 | CLO1313_RS00765_CDS_1 [CLO1313_RS00765] | -
CDP4D6DGLCRx: CDP 4 dehydro 6 deoxyglucose reductase | CDP 4 dehydro 6 deoxy D glucose c + H plus c + NADH_c => CDP 4 dehydro 3 6 dideoxy D glucose c + H2O_c + NAD_c | cytosol | 1.17.1.1 | CLO1313_RS00755_CDS_1 [CLO1313_RS00755] | -
3HAD100: 3-hydroxyacyl-[acyl-carrier-protein] dehydratase (n-C10:0) | R 3 Hydroxydecanoyl acyl carrier protein c <=> H2O_c + 2E Decenoyl acp c | cytosol | 2.3.1.-, 2.3.1.85, 2.3.1.86, 4.2.1.58, 4.2.1.59, 4.2.1.60, 4.2.1.61 | Cthe_2625 | -
3HAD80: 3-hydroxyacyl-[acyl-carrier-protein] dehydratase (n-C8:0) | R 3 Hydroxyoctanoyl acyl carrier protein c + H plus c <=> H2O_c + 2E Octenoyl acp c | cytosol | 2.3.1.-, 2.3.1.85, 2.3.1.86, 4.2.1.58, 4.2.1.59, 4.2.1.61 | Cthe_2625 | -
3HAD160: 3-hydroxyacyl-[acyl-carrier-protein] dehydratase (n-C16:0) | R 3 hydroxypalmitoyl acyl carrierprotein c <=> H2O_c + 2E Hexadecenoyl acp c | cytosol | 2.3.1.-, 2.3.1.85, 2.3.1.86, 4.2.1.59, 4.2.1.61 | Cthe_2625 | -
3HAD140: 3-hydroxyacyl-[acyl-carrier-protein] dehydratase (n-C14:0) | HMA_c <=> H2O_c + 2E Tetradecenoyl acp c | cytosol | 2.3.1.-, 2.3.1.85, 2.3.1.86, 4.2.1.59, 4.2.1.61 | Cthe_2625 | -
3HAD60: 3-hydroxyacyl-[acyl-carrier-protein] dehydratase (n-C6:0) | D 3 Hydroxyhexanoyl acp c <=> H2O_c + 2E Hexenoyl acp c | cytosol | 2.3.1.-, 2.3.1.85, 2.3.1.86, 4.2.1.58, 4.2.1.59 | Cthe_2625 | -
3HAD120: 3-hydroxyacyl-[acyl-carrier-protein] dehydratase (n-C12:0) | D 3 Hydroxydodecanoyl acp c <=> H2O_c + 2E Dodecenoyl acp c | cytosol | 2.3.1.-, 2.3.1.85, 2.3.1.86, 4.2.1.58, 4.2.1.59, 4.2.1.60, 4.2.1.61 | Cthe_2625 | -
3HAD180: 3-hydroxyacyl-[acyl-carrier-protein] dehydratase (n-C18:0) | R 3 Hydroxyoctadecanoyl acyl carrierprotein c <=> H2O_c + trans octadec 2 enoyl acyl carrier protein c | cytosol | 4.2.1.-, 4.2.1.59, 4.2.1.134 | Cthe_2625 | -
UDPGD: UDPglucose 6-dehydrogenase | H2O_c + 2 NAD_c + UDP glucose c => 3 H plus c + 2 NADH_c + UDPglucuronate_c | cytosol | 1.1.1.22 | CLO1313_RS04615_CDS_1 [CLO1313_RS04615] | -
EAR40x: Enoyl-[acyl-carrier-protein] reductase (NADH) (n-C4:0 | Butyryl ACP c + NAD_c <=> But 2 enoyl acyl carrier protein c + H plus c + NADH_c | cytosol | 1.3.1.9, 2.3.1.86 | CLO1313_RS03725_CDS_1 [CLO1313_RS03725] | -
3OAR100: 3-oxoacyl-[acyl-carrier-protein] reductase (n-C10:0) | R 3 Hydroxydecanoyl acyl carrier protein c + NADP_c <=> 3 oxodecanoyl acp c + H plus c + NADPH_c | cytosol | 1.1.1.100, 2.3.1.85, 2.3.1.86 | CLO1313_RS06515_CDS_1 [CLO1313_RS06515] or CLO1313_RS11540_CDS_1 [CLO1313_RS11540] | -
3OAR80: 3-oxoacyl-[acyl-carrier-protein] reductase (n-C8:0) | R 3 Hydroxyoctanoyl acyl carrier protein c + NADP_c <=> 3 oxooctanoyl acp c + H plus c + NADPH_c | cytosol | 1.1.1.100, 2.3.1.85, 2.3.1.86 | CLO1313_RS06515_CDS_1 [CLO1313_RS06515] or CLO1313_RS11540_CDS_1 [CLO1313_RS11540] | -
3OAR160: 3-oxoacyl-[acyl-carrier-protein] reductase (n-C16:0) | R 3 hydroxypalmitoyl acyl carrierprotein c + NADP_c <=> 3 oxohexadecanoyl acp c + H plus c + NADPH_c | cytosol | 1.1.1.100, 2.3.1.85, 2.3.1.86 | CLO1313_RS06515_CDS_1 [CLO1313_RS06515] or CLO1313_RS11540_CDS_1 [CLO1313_RS11540] | -
3OAR140: 3-oxoacyl-[acyl-carrier-protein] reductase (n-C14:0) | HMA_c + NADP_c <=> 3 oxotetradecanoyl acp c + H plus c + NADPH_c | cytosol | 1.1.1.100, 2.3.1.85, 2.3.1.86 | CLO1313_RS06515_CDS_1 [CLO1313_RS06515] or CLO1313_RS11540_CDS_1 [CLO1313_RS11540] | -
EAR120x: Enoyl-[acyl-carrier-protein] reductase (NADH) (n-C12:0) | Dodecanoyl ACP c + NAD_c <=> H plus c + NADH_c + 2E Dodecenoyl acp c | cytosol | 1.3.1.9, 2.3.1.86 | CLO1313_RS03725_CDS_1 [CLO1313_RS03725] | -
3OAS140: 3-oxoacyl-[acyl-carrier-protein] synthase (n-C14:0) | Dodecanoyl ACP c + H plus c + Malonyl acyl carrierprotein c => 3 oxotetradecanoyl acp c + acyl carrier protein (ACP) + CO2_c | cytosol | 2.3.1.41, 2.3.1.85, 2.3.1.86, 2.3.1.179 | CLO1313_RS06525_CDS_1 [CLO1313_RS06525] or CLO1313_RS10625_CDS_1 [CLO1313_RS10625] or CLO1313_RS06505_CDS_1 [CLO1313_RS06505] or CLO1313_RS10640_CDS_1 [CLO1313_RS10640] or CLO1313_RS10650_CDS_1 [CLO1313_RS10650] | -
3OAS60: 3-oxoacyl-[acyl-carrier-protein] synthase (n-C6:0) | Butyryl ACP c + H plus c + Malonyl acyl carrierprotein c => 3 Oxohexanoyl acp c + acyl carrier protein (ACP) + CO2_c | cytosol | 2.3.1.41, 2.3.1.85, 2.3.1.86, 2.3.1.179 | CLO1313_RS06525_CDS_1 [CLO1313_RS06525] | -
3OAR60: 3-oxoacyl-[acyl-carrier-protein] reductase (n-C6:0) | D 3 Hydroxyhexanoyl acp c + NADP_c <=> 3 Oxohexanoyl acp c + H plus c + NADPH_c | cytosol | 1.1.1.100, 2.3.1.85, 2.3.1.86 | CLO1313_RS06515_CDS_1 [CLO1313_RS06515] or CLO1313_RS11540_CDS_1 [CLO1313_RS11540] | -
EAR60x: Hexanoyl-[acyl-carrier protein]:malonyl-CoA C-acyltransferase(decarboxylating, oxoacyl- and enoyl-reducing) | Hexanoyl ACP c + NAD_c <=> H plus c + NADH_c + 2E Hexenoyl acp c | cytosol | 1.3.1.9, 2.3.1.86 | CLO1313_RS03725_CDS_1 [CLO1313_RS03725] | -
EAR80x: Octanoyl-[acyl-carrier protein]:malonyl-CoA C-acyltransferase(decarboxylating, oxoacyl- and enoyl-reducing) | NAD_c + Octanoyl ACP c <=> 2 H plus c + NADH_c + 2E Octenoyl acp c | cytosol | 1.3.1.9, 2.3.1.86 | CLO1313_RS03725_CDS_1 [CLO1313_RS03725] | -
3OAS100: Octanoyl-[acyl-carrier protein]:malonyl-[acyl-carrier-protein] C-acyltransferase (decarboxylating) | H plus c + Malonyl acyl carrierprotein c + Octanoyl ACP c => 3 oxodecanoyl acp c + acyl carrier protein (ACP) + CO2_c | cytosol | 2.3.1.41, 2.3.1.85, 2.3.1.86, 2.3.1.179 | CLO1313_RS06525_CDS_1 [CLO1313_RS06525] or CLO1313_RS10625_CDS_1 [CLO1313_RS10625] or CLO1313_RS06505_CDS_1 [CLO1313_RS06505] or CLO1313_RS10640_CDS_1 [CLO1313_RS10640] or CLO1313_RS10650_CDS_1 [CLO1313_RS10650] | -
3OAS120: Decanoyl-[acyl-carrier protein]:malonyl-[acyl-carrier-protein] C-acyltransferase (decarboxylating) | Decanoyl ACP c + H plus c + Malonyl acyl carrierprotein c => 3 oxododecanoyl acp c + acyl carrier protein (ACP) + CO2_c | cytosol | 2.3.1.41, 2.3.1.85, 2.3.1.86, 2.3.1.179 | CLO1313_RS06525_CDS_1 [CLO1313_RS06525] or CLO1313_RS10625_CDS_1 [CLO1313_RS10625] or CLO1313_RS06505_CDS_1 [CLO1313_RS06505] or CLO1313_RS10640_CDS_1 [CLO1313_RS10640] or CLO1313_RS10650_CDS_1 [CLO1313_RS10650] | -
3OAR120: 3-oxoacyl-[acyl-carrier-protein] reductase (n-C12:0) | D 3 Hydroxydodecanoyl acp c + NADP_c <=> 3 oxododecanoyl acp c + H plus c + NADPH_c | cytosol | 1.1.1.100, 2.3.1.85, 2.3.1.86 | CLO1313_RS06515_CDS_1 [CLO1313_RS06515] or CLO1313_RS11540_CDS_1 [CLO1313_RS11540] | -
EAR140x: Tetradecanoyl-[acyl-carrier protein]:malonyl-CoA C-acyltransferase(decarboxylating, oxoacyl- and enoyl-reducing) | NAD_c + Myristoyl ACP c <=> H plus c + NADH_c + 2E Tetradecenoyl acp c | cytosol | 1.3.1.9, 2.3.1.86 | CLO1313_RS03725_CDS_1 [CLO1313_RS03725] | -
3OAS160: Tetradecanoyl-[acyl-carrier protein]:malonyl-[acyl-carrier-protein] C-acyltransferase (decarboxylating) | H plus c + Malonyl acyl carrierprotein c + Myristoyl ACP c => 3 oxohexadecanoyl acp c + acyl carrier protein (ACP) + CO2_c | cytosol | 2.3.1.41, 2.3.1.85, 2.3.1.86, 2.3.1.179 | CLO1313_RS06525_CDS_1 [CLO1313_RS06525] or CLO1313_RS10625_CDS_1 [CLO1313_RS10625] or CLO1313_RS06505_CDS_1 [CLO1313_RS06505] or CLO1313_RS10640_CDS_1 [CLO1313_RS10640] or CLO1313_RS10650_CDS_1 [CLO1313_RS10650] | -
EAR100x: Decanoyl-[acyl-carrier protein]:malonyl-CoA C-acyltransferase(decarboxylating, oxoacyl- and enoyl-reducing) | Decanoyl ACP c + NAD_c <=> NADH_c + 2E Decenoyl acp c | cytosol | 1.3.1.9, 2.3.1.86 | CLO1313_RS03725_CDS_1 [CLO1313_RS03725] | -
GMAND: GDP-D-mannose dehydratase | GDP mannose c <=> GDP 4 dehydro D rhamnose c + H2O_c | cytosol | 4.2.1.47 | - | -
UAMAS: UDP-N-acetylmuramoyl-L-alanine synthetase | L Alanine c + ATP_c + UDP MurNAc c => ADP_c + H plus c + Phosphate_c + UDP N acetylmuramoyl L alanine c | cytosol | 6.3.2.8 | CLO1313_RS01095_CDS_1 [CLO1313_RS01095] | -
UAMAGS: UDP-N-acetylmuramoyl-L-alanyl-D-glutamate synthetase | ATP_c + D Glutamate c + UDP N acetylmuramoyl L alanine c => ADP_c + H plus c + Phosphate_c + UDP N acetylmuramoyl L alanyl D glutamate c | cytosol | 6.3.2.9 | CLO1313_RS05955_CDS_1 [CLO1313_RS05955] | -
UAAGDS: UDP-N-acetylmuramoyl-L-alanyl-D-glutamate:(L)-meso-2,6-diaminoheptanedioate gamma-ligase (ADP-forming); | meso 2 6 Diaminopimelate c + ATP_c + UDP N acetylmuramoyl L alanyl D glutamate c => ADP_c + H plus c + Phosphate_c + UDP N acetylmuramoyl L alanyl D gamma glutamyl meso 2 6 diaminopimelate c | cytosol | 6.3.2.13 | CLO1313_RS06290_CDS_1 [CLO1313_RS06290] | -
UGMDDS: UDP-N-acetylmuramoyl-L-alanyl-D-glutamyl-meso-2,6-diaminopimeloyl-D-alanyl-D-alanine synthetase | ATP_c + Ala Ala c + UDP N acetylmuramoyl L alanyl D gamma glutamyl meso 2 6 diaminopimelate c => ADP_c + H plus c + Phosphate_c + UDP N acetylmuramoyl L alanyl D glutamyl 6 carboxy L lysyl D alanyl D alanine c | cytosol | 6.3.2.10 | CLO1313_RS06295_CDS_1 [CLO1313_RS06295] | -
GF6PTA: Glutamine-fructose-6-phosphate transaminase | D fructose 6 phosphate c + L Glutamine c => D Glucosamine phosphate c + L Glutamate c | cytosol | 2.6.1.16 | Cthe_1162 | -
PGAMT: Phosphoglucosamine mutase | D Glucosamine1 phosphate c <=> D Glucosamine phosphate c | cytosol | 5.4.2.10 | CLO1313_RS05575_CDS_1 [CLO1313_RS05575] | -
GLUR: Glutamate racemase | L Glutamate c <=> D Glutamate c | cytosol | 5.1.1.3 | CLO1313_RS13245_CDS_1 [CLO1313_RS13245] | -
ALAALAr: D-alanine-D-alanine ligase (reversible) | 2 D Alanine c + ATP_c => ADP_c + Ala Ala c + H plus c + Phosphate_c | cytosol | 6.3.2.4 | Clo1313_0236 | -
3OAS80: hexanoyl-[acyl-carrier protein]:malonyl-[acyl-carrier-protein] C-acyltransferase (decarboxylating) | Hexanoyl ACP c + Malonyl acyl carrierprotein c => 3 oxooctanoyl acp c + acyl carrier protein (ACP) + CO2_c | cytosol | 2.3.1.41, 2.3.1.85, 2.3.1.86, 2.3.1.179 | CLO1313_RS06525_CDS_1 [CLO1313_RS06525] or CLO1313_RS10625_CDS_1 [CLO1313_RS10625] or CLO1313_RS06505_CDS_1 [CLO1313_RS06505] or CLO1313_RS10640_CDS_1 [CLO1313_RS10640] or CLO1313_RS10650_CDS_1 [CLO1313_RS10650] | -
UAGPT3: UDP-N-acetyl-D-glucosamine:undecaprenyl-diphospho-N-acetylmuramoyl-L-alanyl-gamma-D-glutamyl-meso-2,6-diaminopimeloyl-D-alanyl-D-alanine 4-beta-N-acetylglucosaminlytransferase | UDP N acetylglucosamine c + Undecaprenyl diphospho N acetylmuramoyl L alanyl D glutamyl meso 2 6 diaminopimeloyl D alanyl D alanine c => Undecaprenyl diphospho N acetylmuramoyl N acetylglucosamine L ala D glu meso 2 6 diaminopimeloyl D ala D ala c + UDP_c + H plus c | cytosol | 2.4.1.227 | CLO1313_RS06310_CDS_1 [CLO1313_RS06310] | -
G1PACT: Glucosamine-1-phosphate N-acetyltransferase | Acetyl CoA c + D Glucosamine1 phosphate c => N Acetyl D glucosamine1 phosphate c + CoA_c + H plus c | cytosol | 2.3.1.157 | CLO1313_RS01110_CDS_1 [CLO1313_RS01110] | -
TDPGDH: DTDPglucose 4,6-dehydratase | dTDPglucose_c => dTDP 4 oxo 6 deoxy D glucose c + H2O_c | cytosol | 4.2.1.46 | CLO1313_RS05725_CDS_1 [CLO1313_RS05725] or CLO1313_RS14705_CDS_1 [CLO1313_RS14705] | -
TDPDRE: DTDP-4-dehydrorhamnose 3,5-epimerase | dTDP 4 oxo 6 deoxy D glucose c => dTDP 4 oxo L rhamnose c | cytosol | 5.1.3.13 | CLO1313_RS04545_CDS_1 [CLO1313_RS04545] or CLO1313_RS00760_CDS_1 [CLO1313_RS00760] | -